Tepidimicrobiaceae_MAG_12__testmultiplegenomes_RAST_fbamodel_SEED_model (TheMEMOLab/SalmonMicrobialGenomeAtlas_SMGA): Fructose and mannose metabolism
Organism: an organism or community that the file does not name
4 reactions and 3 genes.
The model file names no subsystems; reactions are grouped by the subsystem or pathway that their identifiers have in BiGG, VMH, KEGG or MetaCyc, so a group may be only a fragment of its pathway.

1. D-sorbitol-6-phosphate:NAD 2-oxidoreductase, EC 1.1.1.140
   NAD + Sorbitol 6-phosphate <=> NADH + H+ + D-fructose-6-phosphate  (cytosol_0)
   Genes: Tepidimicrobiaceae_MAG_12__testmultiplegenomes.RAST.CDS.688

2. D-Mannose 6-phosphate 1,6-phosphomutase, EC 5.4.2.8
   D-mannose-6-phosphate <=> D-Mannose1-phosphate  (cytosol_0)
   Genes: Tepidimicrobiaceae_MAG_12__testmultiplegenomes.RAST.CDS.1094 or Tepidimicrobiaceae_MAG_12__testmultiplegenomes.RAST.CDS.334

3. GTP:alpha-D-mannose-1-phosphate guanylyltransferase, EC 2.7.7.13
   GTP + D-Mannose1-phosphate => PPi + GDP-mannose  (cytosol_0)
   Genes: Tepidimicrobiaceae_MAG_12__testmultiplegenomes.RAST.CDS.334

4. GDP:D-mannose-1-phosphate guanylyltransferase, EC 2.7.7.22
   GDP + D-Mannose1-phosphate => Phosphate + GDP-mannose  (cytosol_0)
   Genes: Tepidimicrobiaceae_MAG_12__testmultiplegenomes.RAST.CDS.334